AGORA2 Helicobacter pylori Hp A 11: Respiration
Organism: Helicobacter pylori Hp A 11
6 reactions and 6 genes.
Reactions are grouped by the subsystem they have in other AGORA2 strains.

1. ATP synthase (four protons for one ATP), periplasmatic (ATPS4pp)
   ADP [cytoplasm] + 4 proton [periplasm] + hydrogenphosphate [cytoplasm] -> ATP [cytoplasm] + Water [cytoplasm] + 3 proton [cytoplasm]

2. cytochrome-c oxidase (2 protons) (CYO1b), EC 1.9.3.1
   2 Ferrocytochrome C + 2 proton + 0.5 O2 -> 2 Ferricytochrome c + Water  (cytoplasm)
   Genes: HPHPA11_RS04430 or HPHPA11_RS04425 or HPHPA11_RS04420 or HPHPA11_RS04415

3. Cytochrome oxidase, proton pump (Menaquinol), periplasmatic (CYOmqpp)
   4 proton [cytoplasm] + Menaquinol 8 [cytoplasm] + 0.5 O2 [cytoplasm] -> Water [cytoplasm] + 4 proton [periplasm] + Menaquinone 8 [cytoplasm]

4. Fe2 NAD oxidoreductase (FE2DH)
   2 Fe2+ + proton + Nicotinamide adenine dinucleotide <-> 2 Fe3+ + Nicotinamide adenine dinucleotide - reduced  (cytoplasm)
   Genes: HPHPA11_RS04915

5. flavin reductase (NAD) (FLVRx), EC 1.5.1.36, 1.5.1.41
   proton + Nicotinamide adenine dinucleotide - reduced + Riboflavin -> Nicotinamide adenine dinucleotide + Reduced riboflavin  (cytoplasm)
   Genes: HPHPA11_RS08045

6. NADH dehydrogenase (ubiquinone-8 & 3.5 protons), periplasmatic (NADH6pp)
   4.5 proton [cytoplasm] + Nicotinamide adenine dinucleotide - reduced [cytoplasm] + Ubiquinone-8 [cytoplasm] -> 3.5 proton [periplasm] + Nicotinamide adenine dinucleotide [cytoplasm] + Ubiquinol-8 [cytoplasm]

Genes: HPHPA11_RS04430, HPHPA11_RS04425, HPHPA11_RS04420, HPHPA11_RS04415, HPHPA11_RS04915, HPHPA11_RS08045